AGORA2 Salmonella enterica subsp enterica serovar Newport str CVM 4176: Biotin metabolism
Organism: Salmonella enterica subsp enterica serovar Newport str CVM 4176
19 reactions and 13 genes.

- L-alanine + H+ + Pimeloyl-CoA <-> 8-Amino-7-oxononanoate + CO2 + CoA in the cytosol. 8-amino-7-oxononanoate synthase (EC 2.3.1.47), no gene assigned. MetaNetX MNXR733.
- 8-Amino-7-oxononanoate + S-Adenosyl-L-methionine <-> S-Adenosyl-4-methylthio-2-oxobutanoate + 7,8-Diaminononanoate in the cytosol. adenosylmethionine-8-amino-7-oxononanoate transaminase (EC 2.6.1.62), encoded by 859197.3.3345.peg. MetaNetX MNXR700.
- ATP + CO2 + 7,8-Diaminononanoate -> ADP + Dethiobiotin + 3 H+ + phosphate in the cytosol. dethiobiotin synthase (EC 6.3.3.3), encoded by 859197.3.3341.peg or 859197.3.777.peg. MetaNetX MNXR1455.
- S-Adenosyl-L-methionine + Dethiobiotin + Sulfur -> Biotin + 5-Deoxyadenosine + H+ + L-methionine in the cytosol. Biotin synthase (EC 2.8.1.6), encoded by 859197.3.3344.peg. MetaNetX MNXR81823.
- Biotin amide + H2O <-> Biotin + Ammonium in the cytosol. Biotin-amide amidohydrolase, encoded by WP_000800208.1 or SEEN176_RS48300.
- d-biotin d-sulfoxide + H+ + NADH -> Biotin + H2O + NAD+ in the cytosol. Biotin sulfoxide reductase (EC 1.-.-.-), encoded by WP_000148471.1 or SEEN176_RS33780. MetaNetX MNXR26767.
- d-biotin d-sulfoxide + H+ + NADPH -> Biotin + H2O + NADP+ in the cytosol. Biotin sulfoxide reductase (EC 1.-.-.-), encoded by SEEN176_RS33780 or WP_000148471.1. MetaNetX MNXR26768.
- Holocarboxylase (biotin covalent bound to Lys residue of apoC) + ATP + Bicarbonate -> ADP + Carboxybiotin-carboxyl-carrier protein + H+ + phosphate in the cytosol. biotin-carboxyl-carrier-protein:carbon-dioxide ligase (ADP-forming), encoded by (SEEN176_RS32985 and SEEN176_RS46020 and unknown gene and SEEN176_RS46025) or WP_000815601.1.
- Biocytin + H2O -> Biotin + L-lysine in the cytosol. Biotinidase (Biotin) (EC 3.5.1.12), encoded by WP_000800208.1 or SEEN176_RS48300. MetaNetX MNXR96331.
- S-Adenosyl-L-methionine + Malonyl-CoA -> S-Adenosyl-L-homocysteine + Malonyl-CoA methyl ester in the cytosol. Malonyl-CoA methyltransferase BioC (EC 2.1.1.197), no gene assigned.
- H+ + Malonyl-[acyl-carrier protein] + Malonyl-CoA methyl ester -> 3-ketoglutaryl-ACP methyl ester + CO2 + CoA in the cytosol. Malonyl-CoA condensation catalyzed by FabH, no gene assigned.
- 3-ketoglutaryl-ACP methyl ester + H+ + NADPH -> 3-hydroxyglutaryl-ACP methyl ester + NADP+ in the cytosol. 3-ketoacyl-ACP-reductase (FabG), no gene assigned.
- 3-hydroxyglutaryl-ACP methyl ester -> Enoylglutaryl-ACP methyl ester + H2O in the cytosol. 3-hydroxyacyl-ACP-dehydratase (FabZ), no gene assigned.
- Enoylglutaryl-ACP methyl ester + H+ + NADPH -> Glutaryl-ACP methyl ester + NADP+ in the cytosol. Enoyl-ACP-reductase (FabI), no gene assigned.
- Glutaryl-ACP methyl ester + H+ + Malonyl-[acyl-carrier protein] -> 3-ketopimeloyl-ACP methyl ester + acyl carrier protein + CO2 in the cytosol. Glutaryl-ACP condensation catalyzed by FabB or FabF, no gene assigned.
- 3-ketopimeloyl-ACP methyl ester + H+ + NADPH -> 3-hydroxypimeloyl-ACP methyl ester + NADP+ in the cytosol. 3-ketoacyl-ACP-reductase (FabG), no gene assigned.
- 3-hydroxypimeloyl-ACP methyl ester -> Enoylpimeloyl-ACP methyl ester + H2O in the cytosol. 3-hydroxyacyl-ACP-dehydratase (FabZ), no gene assigned.
- Enoylpimeloyl-ACP methyl ester + H+ + NADPH -> NADP+ + Pimeloyl-ACP methyl ester in the cytosol. Enoyl-ACP-reductase (FabI), no gene assigned.
- H2O + Pimeloyl-ACP methyl ester -> H+ + methanol + Pimeloyl-ACP in the cytosol. Cleavage of ester from pimeloyl-ACP methyl ester (BioH) (EC 3.1.1.85), encoded by 859197.3.1577_4.peg.

Genes: 859197.3.3345.peg, WP_000800208.1, SEEN176_RS48300, WP_000148471.1, SEEN176_RS33780, SEEN176_RS32985, SEEN176_RS46020, SEEN176_RS46025, WP_000815601.1, 859197.3.3344.peg, 859197.3.3341.peg, 859197.3.777.peg, 859197.3.1577_4.peg